Cardiolipin Biosynthesis CL(i-12:0/a-25:0/i-13:0/i-14:0)[rac] (SMP0426217)

Organism: Mus musculus
Category: Metabolite Pathway / Metabolic

Description:
Cardiolipin (CL) is an important component of the inner mitochondrial membrane where it constitutes about 20% of the total lipid composition. It is essential for the optimal function of numerous enzymes that are involved in mitochondrial energy metabolism (Wikipedia). Cardiolipin biosynthesis occurs mainly in the mitochondria, but there also exists an alternative synthesis route for CDP-diacylglycerol that takes place in the endoplasmic reticulum. This second route may supplement this pathway. All membrane-localized enzymes are coloured dark green in the image. First, dihydroxyacetone phosphate (or glycerone phosphate) from glycolysis is used by the cytosolic enzyme glycerol-3-phosphate dehydrogenase [NAD(+)] to synthesize sn-glycerol 3-phosphate. Second, the mitochondrial outer membrane enzyme glycerol-3-phosphate acyltransferase esterifies an acyl-group to the sn-1 position of sn-glycerol 3-phosphate to form 1-acyl-sn-glycerol 3-phosphate (lysophosphatidic acid or LPA). Third, the enzyme 1-acyl-sn-glycerol-3-phosphate acyltransferase converts LPA into phosphatidic acid (PA or 1,2-diacyl-sn-glycerol 3-phosphate) by esterifying an acyl-group to the sn-2 position of the glycerol backbone. PA is then transferred to the inner mitochondrial membrane to continue cardiolipin synthesis. Fourth, magnesium-dependent phosphatidate cytidylyltransferase catalyzes the conversion of PA into CDP-diacylglycerol. Fifth, CDP-diacylglycerol--glycerol-3-phosphate 3-phosphatidyltransferase synthesizes phosphatidylglycerophosphate (PGP). Sixth, phosphatidylglycerophosphatase and protein-tyrosine phosphatase dephosphorylates PGP to form phosphatidylglycerol (PG). Last, cardiolipin synthase catalyzes the synthesis of cardiolipin by transferring a phosphatidyl group from a second CDP-diacylglycerol to PG. It requires a divalent metal cation cofactor.

References:
PMID 3027100, PMID 3755721, PMID 3015943, PMID 1721057, PMID 16682971, PMID 16141072